Cardiolipin Biosynthesis CL(a-13:0/a-13:0/i-13:0/21:0) (SMP0350154)

Organism: Homo sapiens
Category: Metabolite Pathway / Metabolic

Description
Cardiolipin (CL) is an important component of the inner mitochondrial membrane where it constitutes about 20% of the total lipid composition. It is essential for the optimal function of numerous enzymes that are involved in mitochondrial energy metabolism (Wikipedia). Cardiolipin biosynthesis occurs mainly in the mitochondria, but there also exists an alternative synthesis route for CDP-diacylglycerol that takes place in the endoplasmic reticulum. This second route may supplement this pathway. All membrane-localized enzymes are coloured dark green in the image. First, dihydroxyacetone phosphate (or glycerone phosphate) from glycolysis is used by the cytosolic enzyme glycerol-3-phosphate dehydrogenase [NAD(+)] to synthesize sn-glycerol 3-phosphate. Second, the mitochondrial outer membrane enzyme glycerol-3-phosphate acyltransferase esterifies an acyl-group to the sn-1 position of sn-glycerol 3-phosphate to form 1-acyl-sn-glycerol 3-phosphate (lysophosphatidic acid or LPA). Third, the enzyme 1-acyl-sn-glycerol-3-phosphate acyltransferase converts LPA into phosphatidic acid (PA or 1,2-diacyl-sn-glycerol 3-phosphate) by esterifying an acyl-group to the sn-2 position of the glycerol backbone. PA is then transferred to the inner mitochondrial membrane to continue cardiolipin synthesis. Fourth, magnesium-dependent phosphatidate cytidylyltransferase catalyzes the conversion of PA into CDP-diacylglycerol. Fifth, CDP-diacylglycerol--glycerol-3-phosphate 3-phosphatidyltransferase synthesizes phosphatidylglycerophosphate (PGP). Sixth, phosphatidylglycerophosphatase and protein-tyrosine phosphatase dephosphorylates PGP to form phosphatidylglycerol (PG). Last, cardiolipin synthase catalyzes the synthesis of cardiolipin by transferring a phosphatidyl group from a second CDP-diacylglycerol to PG. It requires a divalent metal cation cofactor.

Reactions among these elements
1. Dihydroxyacetone phosphate + NADH => Glycerol 3-phosphate + NAD; catalyst: Glycerol-3-phosphate dehydrogenase [NAD(+)], cytoplasmic (GPD1)
2. Anteisotridecanoyl-CoA + Glycerol 3-phosphate => Coenzyme A + LysoPA(a-13:0/0:0); catalyst: Glycerol-3-phosphate acyltransferase (GPAM)
3. LysoPA(a-13:0/0:0) + Anteisotridecanoyl-CoA => PA(a-13:0/a-13:0) + Coenzyme A; catalyst: 1-Acyl-sn-glycerol-3-phosphate acyltransferase epsilon (AGPAT5)
4. Cytidine triphosphate + PA(a-13:0/a-13:0) => Pyrophosphate + CDP-DG(a-13:0/a-13:0); catalyst: Phosphatidate cytidylyltransferase 2 (CDS2)
5. CDP-DG(a-13:0/a-13:0) + Glycerol 3-phosphate => PGP(a-13:0/a-13:0) + Cytidine monophosphate; catalyst: CDP-diacylglycerol--glycerol-3-phosphate 3-phosphatidyltransferase, mitochondrial (PGS1)

Proteins
Glycerol-3-phosphate dehydrogenase [NAD(+)], cytoplasmic (GPD1, P21695); 1-Acyl-sn-glycerol-3-phosphate acyltransferase epsilon (AGPAT5, Q9NUQ2); Phosphatidate cytidylyltransferase 2 (CDS2, O95674); CDP-diacylglycerol--glycerol-3-phosphate 3-phosphatidyltransferase, mitochondrial (PGS1, Q32NB8); Phosphatidylglycerophosphatase and protein-tyrosine phosphatase 1 (PTPMT1, Q8WUK0); Cardiolipin synthase (CRLS1, Q9UJA2); Glycerol-3-phosphate acyltransferase

Genes in the diagram
GPAM

Metabolites
Anteisotridecanoyl-CoA; CDP-DG(a-13:0/a-13:0); Coenzyme A; Cytidine monophosphate; Cytidine triphosphate; Dihydroxyacetone phosphate; Glycerol 3-phosphate; Hydrogen Ion; LysoPA(a-13:0/0:0); NAD; NADH; PA(a-13:0/a-13:0); PG(16:0/16:0); PGP(a-13:0/a-13:0); Phosphate; Pyrophosphate; Water

References
PMID 16678169, PMID 21173190, PMID 22409430, PMID 16460752, PMID 24549054, PMID 7772607, PMID 14702039, PMID 17974005